# Cardiolipin Biosynthesis CL(14:0/20:0/20:0/i-21:0) (SMP0201593)

Organism: Homo sapiens
Category: Metabolic

## Description
Cardiolipin (CL) is an important component of the inner mitochondrial membrane where it constitutes about 20% of the total lipid composition. It is essential for the optimal function of numerous enzymes that are involved in mitochondrial energy metabolism (Wikipedia). Cardiolipin biosynthesis occurs mainly in the mitochondria, but there also exists an alternative synthesis route for CDP-diacylglycerol that takes place in the endoplasmic reticulum. This second route may supplement this pathway. All membrane-localized enzymes are coloured dark green in the image. First, dihydroxyacetone phosphate (or glycerone phosphate) from glycolysis is used by the cytosolic enzyme glycerol-3-phosphate dehydrogenase [NAD(+)] to synthesize sn-glycerol 3-phosphate. Second, the mitochondrial outer membrane enzyme glycerol-3-phosphate acyltransferase esterifies an acyl-group to the sn-1 position of sn-glycerol 3-phosphate to form 1-acyl-sn-glycerol 3-phosphate (lysophosphatidic acid or LPA). Third, the enzyme 1-acyl-sn-glycerol-3-phosphate acyltransferase converts LPA into phosphatidic acid (PA or 1,2-diacyl-sn-glycerol 3-phosphate) by esterifying an acyl-group to the sn-2 position of the glycerol backbone. PA is then transferred to the inner mitochondrial membrane to continue cardiolipin synthesis. Fourth, magnesium-dependent phosphatidate cytidylyltransferase catalyzes the conversion of PA into CDP-diacylglycerol. Fifth, CDP-diacylglycerol--glycerol-3-phosphate 3-phosphatidyltransferase synthesizes phosphatidylglycerophosphate (PGP). Sixth, phosphatidylglycerophosphatase and protein-tyrosine phosphatase dephosphorylates PGP to form phosphatidylglycerol (PG). Last, cardiolipin synthase catalyzes the synthesis of cardiolipin by transferring a phosphatidyl group from a second CDP-diacylglycerol to PG. It requires a divalent metal cation cofactor.

## References
PMID 16678169, PMID 21173190, PMID 22409430, PMID 18238778, PMID 16460752, PMID 24549054, PMID 7772607, PMID 14702039, PMID 17974005